P1_B3 (Mvgnu/glyclact): Valine, leucine and isoleucine degradation
Organism: an organism or community that the file does not name
9 reactions and 14 genes.
The model file names no subsystems; reactions are grouped by the subsystem or pathway that their identifiers have in BiGG, VMH, KEGG or MetaCyc, so a group may be only a fragment of its pathway.

reaction | equation | compartment | EC | gene rule | PMID
3-hydroxyacyl-CoA dehydratase (3-hydroxyisobutyryl-CoA) (mitochondria) | 2-Methylprop-2-enoyl-CoA + H2O → (S)-3-Hydroxyisobutyryl-CoA | cytosol | 4.2.1.17 | BBFJKGGH_01695 or BBFJKGGH_04921 | -
2 Methylprop 2 enoyl CoA  2 Methylbut 2 enoyl CoA | Trans-2-Methylbut-2-enoyl-CoA + H2O → (S)-3-Hydroxy-2-methylbutyryl-CoA | cytosol | 4.2.1.17 | BBFJKGGH_01695 or BBFJKGGH_04090 or BBFJKGGH_04921 or BBFJKGGH_04960 | -
3 hydroxyacyl CoA dehydrogenase  2 Methylacetoacetyl CoA | (S)-3-Hydroxy-2-methylbutyryl-CoA + NAD+ ⇌ 2-Methyl-3-acetoacetyl-CoA + H+ + NADH | cytosol | 1.1.1.178, 1.1.1.35 | BBFJKGGH_00590 or BBFJKGGH_04556 | -
2-Methylacetyl-CoA thiolase | 2-Methyl-3-acetoacetyl-CoA + CoA → Acetyl-CoA + Propanoyl-CoA | cytosol | 2.3.1.16, 2.3.1.9 | BBFJKGGH_03759 or BBFJKGGH_04557 | -
Methylcrotonoyl-CoA carboxylase | 3-Methylbut-2-enoyl-CoA + ATP + Bicarbonate → 3-Methylglutaconyl-CoA + ADP + H+ + Phosphate | cytosol | 6.4.1.4 | BBFJKGGH_03642 | -
Methylglutaconyl-CoA hydratase | 3-Methylglutaconyl-CoA + H2O ⇌ Hydroxymethylglutaryl CoA | cytosol | 4.2.1.18 | - | -
2-oxoisovalerate dehydrogenase (acylating; 4-methyl-2-oxopentaoate) | 4-Methyl-2-oxopentanoate + CoA + NAD+ ⇌ CO2 + Isovaleryl-CoA + NADH | cytosol | 1.2.1.25 | BBFJKGGH_04207 or (BBFJKGGH_03790 and BBFJKGGH_03791 and BBFJKGGH_03792 and BBFJKGGH_03793) | -
2-oxoisovalerate dehydrogenase (acylating; 3-methyl-2-oxobutanoate) | 3-Methyl-2-oxobutanoate + CoA + NAD+ → CO2 + Isobutyryl-CoA + NADH | cytosol | 1.2.1.25 | BBFJKGGH_04207 or (BBFJKGGH_03790 and BBFJKGGH_03791 and BBFJKGGH_03792 and BBFJKGGH_03793) | -
2-oxoisovalerate dehydrogenase (acylating; 3-methyl-2-oxopentanoate) | (S)-3-Methyl-2-oxopentanoate + CoA + NAD+ → 2-Methylbutanoyl-CoA + CO2 + NADH | cytosol | 1.2.1.25 | BBFJKGGH_04207 or (BBFJKGGH_03790 and BBFJKGGH_03791 and BBFJKGGH_03792 and BBFJKGGH_03793) | -

Genes: BBFJKGGH_01695, BBFJKGGH_04921, BBFJKGGH_04090, BBFJKGGH_04960, BBFJKGGH_00590, BBFJKGGH_04556, BBFJKGGH_03759, BBFJKGGH_04557, BBFJKGGH_03642, BBFJKGGH_04207, BBFJKGGH_03790, BBFJKGGH_03791, BBFJKGGH_03792, BBFJKGGH_03793